The Consensus Genome-Scale Metabolic Model of Yeast (hongzhonglu/digital_cell_course): Transport [p, m]
Organism: Saccharomyces cerevisiae S288C
5 reactions.

1. propionyl-CoA transport, mitochondrial
   propionyl-CoA [peroxisome] <=> propionyl-CoA [mitochondrion]
   Note: added for FA ester pathways (PR #190)

2. butyryl-CoA transport, mitochondrial
   butanoyl-CoA [peroxisome] <=> butanoyl-CoA [mitochondrion]
   Note: added for FA ester pathways (PR #190)

3. hexanoyl-CoA transport, mitochondrial
   hexanoyl-CoA [peroxisome] <=> hexanoyl-CoA [mitochondrion]
   Note: added for FA ester pathways (PR #190)

4. octanoyl-CoA transport, mitochondrial
   octanoyl-CoA [peroxisome] <=> octanoyl-CoA [mitochondrion]
   Note: added for FA ester pathways (PR #190)

5. decanoyl-CoA transport, mitochondrial
   decanoyl-CoA [peroxisome] <=> decanoyl-CoA [mitochondrion]
   Note: added for FA ester pathways (PR #190)